One subsystem of panAsp_v3 (panAsp-GEM), a genome-scale metabolic model of Aspergillus: 7 reactions and 6 genes.

reaction | equation | compartment | EC | gene rule | PMID
NAD-dependent aldehyde dehydrogenase | 4-aminobutanal + NAD(+) -> gamma-aminobutyrate + NADH | cytoplasm | 1.2.1.3 | cluster_6840 or cluster_8012 or cluster_8702 | -
NAD-dependent aldehyde dehydrogenase | 4-aminobutanal + NAD(+) -> gamma-aminobutyrate + NADH | mitochondrion | 1.2.1.3 | cluster_8702 | -
NAD-dependent aldehyde dehydrogenase | NAD(+) + (S)-lactaldehyde <-> (S)-lactate + NADH | cytoplasm | 1.2.1.3 | cluster_6840 or cluster_8012 or cluster_8702 | -
NAD-dependent aldehyde dehydrogenase | (S)-lactaldehyde + NAD(+) <-> (S)-lactate + NADH | mitochondrion | 1.2.1.3 | cluster_8702 | -
Dihydropyrimidine dehydrogenase (NADP) | NADPH + uracil -> 5,6-dihydrouracil + NADP(+) | cytoplasm | 1.3.1.2 | - | -
Dihydropyrimidinase | 5,6-dihydrouracil + H2O -> N-carbamoyl-?-alanine | cytoplasm | 3.5.2.2 | cluster_404 or cluster_726 | -
Beta-alanine synthase | N-carbamoyl-?-alanine -> beta-alanine + CO2 + NH3 | cytoplasm | 3.5.1.6 | cluster_4266 | -

Genes: cluster_6840, cluster_8012, cluster_8702, cluster_404, cluster_726, cluster_4266

Subsystem: Beta-alanine metabolism